Pentose and glucuronate interconversions - Jeotgalibaca sp. MA1X17-3
KEGG pathway jem00040
Organism: Jeotgalibaca sp. MA1X17-3 (Prokaryotes > Bacteria > Bacilli > Jeotgalibaca)
The steps and any description are KEGG's general ones. This genome's genes are matched to them by orthology.
Class: Metabolism > Carbohydrate metabolism

[Reactions]
- UDP-glucose <=> UDP-glucuronate. UDP-glucose + H2O + 2 NAD+ <=> UDP-glucuronate + 2 NADH + 2 H+ (R00286, EC 1.1.1.22). Catalysed by UDPglucose 6-dehydrogenase: LZ578_09750.
- D-Xylulose <=> D-Xylulose 5-phosphate. ATP + D-Xylulose <=> ADP + D-Xylulose 5-phosphate (R01639, EC 2.7.1.17). Catalysed by xylulokinase: xylB (LZ578_11355).
- D-Glucose 1-phosphate => UDP-glucose. UTP + D-Glucose 1-phosphate <=> Diphosphate + UDP-glucose (R00289, EC 2.7.7.9). Catalysed by UTP--glucose-1-phosphate uridylyltransferase: galU (LZ578_09755), galU (LZ578_11040).
- D-Glucuronate <=> D-Fructuronate (R01482, EC 5.3.1.12). Catalysed by glucuronate isomerase: uxaC (LZ578_03300), uxaC (LZ578_00140).
- D-Mannonate <=> 2-Dehydro-3-deoxy-D-gluconate. D-Mannonate <=> 2-Dehydro-3-deoxy-D-gluconate + H2O (R05606, EC 4.2.1.8). Catalysed by mannonate dehydratase: uxuA (LZ578_03305).
- D-Galacturonate <=> D-Tagaturonate (R01983, EC 5.3.1.12). Catalysed by glucuronate isomerase: uxaC.
- D-Xylose <=> D-Xylulose (R01432, EC 5.3.1.5). Catalysed by xylose isomerase: xylA (LZ578_11360).
- 5-Dehydro-4-deoxy-D-glucuronate <=> (4S)-4,6-Dihydroxy-2,5-dioxohexanoate (R04383, EC 5.3.1.17). Catalysed by 4-deoxy-L-threo-5-hexosulose-uronate ketol-isomerase: kduI (LZ578_03075).
- 4-Deoxy-L-threo-hex-4-enopyranuronate <=> 5-Dehydro-4-deoxy-D-glucuronate (R13196, EC 4.2.99.25). Catalysed by unsaturated pyranuronate lyase: LZ578_00425.
- D-Tagaturonate <=> D-Fructuronate (R11624, EC 5.1.2.7). Catalysed by tagaturonate epimerase: LZ578_00145.
- D-Ribulose 5-phosphate <=> D-Xylulose 5-phosphate (R01529, EC 5.1.3.1). Catalysed by ribulose-phosphate 3-epimerase: rpe (LZ578_07940).
